Chorismate Biosynthesis (PW409443)

Organism: Prevotella veroralis DSM 19559 = JCM 6290
Category: Metabolic
Propagated by homology from PW000816

Description
Chorismate is an intermediate in tyrosine, phenylalanine and tryptophan synthesis and a precursor for folic acid, ubiquinone, enterochelin and menaquinone. Three enzymes catalyze the first step in chorismate biosynthesis. Synthesis may be reduced by feedback inhibition of tyrosine, phenylalanine and tryptophan to the enzymes. The biosynthesis of chorismate starts with D-Erythrose-4-phosphate getting transformed into 3-deoxy-D-arabino-heptulosonate-7-phosphate through a phospho-2-dehydro-3-deoxyheptonate aldolase. This is followed by a 3-dehydroquinate synthase converting the 3-deoxy-D-arabino-heptulosonate-7-phosphate into a 3-dehydroquinate which in turn is conveted to 3-dehydroshikimate through a 3-dehydroquinate dehydratase. At this point 3-dehydroshikimate can be turned into Shikimic acid through 2 different reactions involving Quinate/shikimate dehydrogenase and shikimate dehydrogenase 2. Shikimic acid is phosphorylated by Shikimate kinase 2 into shikimate 3-phosphate. Shikimate 3- phophate and a phosphoenolpyruvic acid are then joined through a 3-phosphoshikimate 1-carboxyvinyltransferase to produce a 5-enoylpyruvyl-shikimate 3-phosphate while releasing a phosphate. This in turn produces our final product Chorismate through a chorismate synthase.